Pathway: Protein processing in endoplasmic reticulum - Plantactinospora sp. BC1
KEGG pathway plab04141
Organism: Plantactinospora sp. BC1 (Prokaryotes > Bacteria > Actinomycetota > Plantactinospora)
Genes are placed on KEGG's reference pathway by orthology. The organism may not use every step.
Class: Genetic Information Processing > Folding, sorting and degradation

[Genes]
* C6361_05555: molecular chaperone HtpG [K04079]
* C6361_17425: HSP90 family protein [K04079]
* C6361_03550: hypothetical protein [K13993]
* C6361_04890: heat-shock protein Hsp20 [K13993]
* C6361_19255: heat-shock protein Hsp20 [K13993]
